Exported by metabolic package - OptFlux Project (Fxe/biomodels): Murein Recycling
Organism: an organism or community that the file does not name
3 reactions.
The model file names no subsystems; reactions are grouped by the subsystem or pathway that their identifiers have in BiGG, VMH, KEGG or MetaCyc, so a group may be only a fragment of its pathway.

- H2O_H2O + N-Acetyl-D-glucosamine(anhydrous)N-Acetylmuramyl-tripeptide_C34H52N6O19 => N-Acetyl-D-glucosamine_C8H15NO6 + 1,6-anhydrous-N-Acetylmuramyl-tripeptide_C26H39N5O14 in the cytosol. N-Acetyl-D-glucosamine(anhydrous)N-Acetylmuramyl-tripeptide beta -1,4-N-acetylglucosaminidase, no gene assigned.
- H2O_H2O + N-Acetyl-D-glucosamine(anhydrous)N-Acetylmuramic acid_C19H29N2O12 => 1,6-anhydrous-N-Acetylmuramate_C11H16NO7 + N-Acetyl-D-glucosamine_C8H15NO6 in the cytosol. N-Acetyl-D-glucosamine(anhydrous)N-Acetylmuramyl beta -1,4-N-acetylglucosaminidase, no gene assigned.
- H2O_H2O + N-Acetyl-D-glucosamine(anhydrous)N-Acetylmuramyl-tetrapeptide_C37H57N7O20 => 1,6-anhydrous-N-Acetylmuramyl-tetrapeptide_C29H44N6O15 + N-Acetyl-D-glucosamine_C8H15NO6 in the cytosol. N-Acetyl-D-glucosamine(anhydrous)N-Acetylmuramyl-tetrapeptide beta -1,4-N-acetylglucosaminidase, no gene assigned.